Inorganic Ion Transport and Metabolism in an organism or community that the file does not name
Subsystem of LLm2 (Chrats-Melkonian/mi_cheese), a genome-scale metabolic model of an organism or community that the file does not name. It holds 24 reactions and 24 genes.
The model file names no subsystems; reactions are grouped by the subsystem or pathway that their identifiers have in BiGG, VMH, KEGG or MetaCyc, so a group may be only a fragment of its pathway.

1. Arsenate reductase (ASR), EC 1.20.4.1
   Arsenate + 2 Reduced glutathione -> Arsenite + Oxidized glutathione + H2O  (cytosol)
   Genes: CHCC6086_ID_23_63 or CHCC6086_ID_32_21

2. Cadmium (+2) transport in via permease (no H+) (CD2tpp)
   Cadmium [periplasm] -> Cadmium [cytosol]

3. Chloride transport out via proton antiport (2:1) (periplasm) (CLt3_2pp)
   H+ [cytosol] + 2 Chloride [periplasm] -> 2 Chloride [cytosol] + H+ [periplasm]
   Genes: CHCC6086_ID_11_46 or CHCC6086_ID_19_63

4. Cuprous Oxidase (Cu+1) (CU1Opp), EC 1.16.3
   4 Cu+ + 4 H+ + O2 -> 4 Cu2+ + 2 H2O  (periplasm)
   Genes: CHCC6086_ID_7_11

5. Iron (II) transport via ABC system (periplasm) (FE2abcpp)
   ATP [cytosol] + H2O [cytosol] + Fe2+ [periplasm] -> ADP [cytosol] + Fe2+ [cytosol] + H+ [cytosol] + Phosphate [cytosol]
   Genes: CHCC6086_ID_2_336 or CHCC6086_ID_2_84

6. Fe-enterobactin transport via ABC system (periplasm) (FEENTERabcpp), EC 3.6.3.34
   ATP [cytosol] + H2O [cytosol] + Fe-enterobactin [periplasm] -> ADP [cytosol] + Fe-enterobactin [cytosol] + H+ [cytosol] + Phosphate [cytosol]
   Genes: CHCC6086_ID_15_53

7. Fe-enterobactin reduction (Fe(III)-unloading) (FEENTERR3)
   2 Fe-enterobactin + Reduced riboflavin -> 2 Enterochelin + 2 Fe2+ + 2 H+ + Riboflavin  (cytosol)

8. Enterochelin transport (secretion periplasm) (FEENTERtex)
   Enterochelin [periplasm] + H+ [periplasm] -> H+ [cytosol] + Enterochelin [extracellular space]

9. Ferroxidase (FEROpp), EC 1.16.3.1
   4 Fe2+ + 4 H+ + O2 -> 4 Fe3+ + 2 H2O  (periplasm)
   Genes: CHCC6086_ID_7_11

10. Potassium transport in via proton symport (periplasm) (Kt2pp)
   H+ [periplasm] + Potassium [periplasm] -> H+ [cytosol] + Potassium [cytosol]
   Genes: CHCC6086_ID_37_12 or CHCC6086_ID_6_147

11. Magnesium (Mg+2) ABC transporter (ubtake, periplasm) (MG2uabcpp), EC 3.6.3.2
   ATP [cytosol] + H2O [cytosol] + Magnesium [periplasm] -> ADP [cytosol] + H+ [cytosol] + Magnesium [cytosol] + Phosphate [cytosol]
   Genes: CHCC6086_ID_11_251 or CHCC6086_ID_19_107

12. Manganese Mn2 transport via ABC system periplasm (MNabc_1), EC 3.6.3.35
   ATP [cytosol] + H2O [cytosol] + Mn2+ [periplasm] -> ADP [cytosol] + H+ [cytosol] + Mn2+ [cytosol] + Phosphate [cytosol]
   Genes: CHCC6086_ID_17_22 or CHCC6086_ID_25_100

13. Ammonia reversible transport (periplasm) (NH4tpp)
   Ammonium [periplasm] <-> Ammonium [cytosol]
   Genes: CHCC6086_ID_19_134 (can also be spontaneous)

14. Nickel transport via ABC system (uptake, periplasm) (NI2uabcpp), EC 3.6.3.24
   ATP [cytosol] + H2O [cytosol] + Nickel [periplasm] -> ADP [cytosol] + H+ [cytosol] + Nickel [cytosol] + Phosphate [cytosol]
   Genes: CHCC6086_ID_11_251 or CHCC6086_ID_19_174

15. O2 transport via diffusion (periplasm) (O2tpp)
   O2 [periplasm] <-> O2 [cytosol]
   Genes: none (spontaneous)

16. Phosphate transport via ABC system (uptake, periplasm) (PIuabcpp), EC 3.6.3.27
   ATP [cytosol] + H2O [cytosol] + Phosphate [periplasm] -> ADP [cytosol] + H+ [cytosol] + 2 Phosphate [cytosol]
   Genes: CHCC6086_ID_19_11 or CHCC6086_ID_19_12

17. Salmochelin S4 Fe III transport via ABC system periplasm (SALCHS4FEabcpp)
   ATP [cytosol] + H2O [cytosol] + Salmochelin-S4-Fe-III [periplasm] -> ADP [cytosol] + H+ [cytosol] + Phosphate [cytosol] + Salmochelin-S4-Fe-III [cytosol]
   Genes: CHCC6086_ID_15_53 or CHCC6086_ID_1_227

18. Salmochelin S4 Fe III reduction Fe III unloading (SALCHS4FER3)
   Reduced riboflavin + 2 Salmochelin-S4-Fe-III -> 2 Fe2+ + 2 H+ + Riboflavin + 2 Salmochelin-S4  (cytosol)

19. Salmochelin S4 transport secretion periplasm (SALCHS4tex)
   H+ [periplasm] + Salmochelin-S4 [periplasm] -> H+ [cytosol] + Salmochelin-S4 [extracellular space]

20. Sulfate transport via ABC system (periplasm) (SULabcpp), EC 3.6.3.25
   ATP [cytosol] + H2O [cytosol] + Sulfate [periplasm] -> ADP [cytosol] + H+ [cytosol] + Phosphate [cytosol] + Sulfate [cytosol]
   Genes: CHCC6086_ID_32_8 or CHCC6086_ID_43_5

21. Thiosulfate transport via ABC system (periplasm) (TSULabcpp), EC 3.6.3.25
   ATP [cytosol] + H2O [cytosol] + Thiosulfate [periplasm] -> ADP [cytosol] + H+ [cytosol] + Phosphate [cytosol] + Thiosulfate [cytosol]
   Genes: CHCC6086_ID_32_8 or CHCC6086_ID_43_5

22. Zinc (Zn+2) transport via ABC system (periplasm) (ZNabcpp), EC 3.6.3.5
   ATP [cytosol] + H2O [cytosol] + Zinc [periplasm] -> ADP [cytosol] + H+ [cytosol] + Phosphate [cytosol] + Zinc [cytosol]
   Genes: CHCC6086_ID_11_7 or CHCC6086_ID_25_100 or CHCC6086_ID_2_264

23. Cobalt (Co+2) ABC transporter (periplasm) (COBALT2abcpp)
   ATP [cytosol] + Co2+ [cytosol] + H2O [cytosol] -> ADP [cytosol] + H+ [cytosol] + Phosphate [cytosol] + Co2+ [periplasm]
   Genes: CHCC6086_ID_2_240

24. Cobalt II transport via ABC system periplasm I (Cobalt2abcppI)
   ATP [cytosol] + H2O [cytosol] + Co2+ [periplasm] -> ADP [cytosol] + Co2+ [cytosol] + H+ [cytosol] + Phosphate [cytosol]
   Genes: CHCC6086_ID_19_174